A KEGG organism pathway
Organism: Pseudomonas lundensis (Prokaryotes > Bacteria > other Gammaproteobacteria > Pseudomonas) (part 1 of 3)
Genes are placed on KEGG's reference pathway by orthology. The organism may not use every step.

[Reaction sequence 1]
(1) Pyruvate <=> (S)-2-Acetolactate. (S)-2-Acetolactate + CO2 <=> 2 Pyruvate (R00226, EC 2.2.1.6). Catalysed by acetolactate synthase I/II/III large subunit: AA042_14180; acetolactate synthase I/III small subunit: AA042_14185.
(2) (S)-2-Acetolactate <=> 3-Hydroxy-3-methyl-2-oxobutanoic acid (R05071, EC 1.1.1.86). Catalysed by ketol-acid reductoisomerase: AA042_14190.
(3) 3-Hydroxy-3-methyl-2-oxobutanoic acid <=> (R)-2,3-Dihydroxy-3-methylbutanoate. (R)-2,3-Dihydroxy-3-methylbutanoate + NADP+ <=> 3-Hydroxy-3-methyl-2-oxobutanoic acid + NADPH + H+ (R04440, EC 1.1.1.86). Catalysed by ketol-acid reductoisomerase: AA042_14190.
* Alternative to steps 2-3: (S)-2-Acetolactate => (R)-2,3-Dihydroxy-3-methylbutanoate. (R)-2,3-Dihydroxy-3-methylbutanoate + NADP+ <=> (S)-2-Acetolactate + NADPH + H+ (R04439, EC 1.1.1.86). Catalysed by ketol-acid reductoisomerase: AA042_14190.
(4) (R)-2,3-Dihydroxy-3-methylbutanoate <=> 3-Methyl-2-oxobutanoic acid. (R)-2,3-Dihydroxy-3-methylbutanoate <=> 3-Methyl-2-oxobutanoic acid + H2O (R04441, EC 4.2.1.9). Catalysed by dihydroxy-acid dehydratase: AA042_09010.
(5) 3-Methyl-2-oxobutanoic acid <=> L-Valine. L-Valine + 2-Oxoglutarate <=> 3-Methyl-2-oxobutanoic acid + L-Glutamate (R01214, EC 2.6.1.42). Catalysed by branched-chain amino acid aminotransferase: AA042_12355.
(6) New starting compound: 2-Oxobutanoate <=> (S)-2-Aceto-2-hydroxybutanoate. Pyruvate + 2-Oxobutanoate <=> (S)-2-Aceto-2-hydroxybutanoate + CO2 (R08648, EC 2.2.1.6). Catalysed by acetolactate synthase I/II/III large subunit: AA042_14180; acetolactate synthase I/III small subunit: AA042_14185.
(7) (S)-2-Aceto-2-hydroxybutanoate <=> (R)-3-Hydroxy-3-methyl-2-oxopentanoate (R05069, EC 1.1.1.86). Catalysed by ketol-acid reductoisomerase: AA042_14190.
(8) (R)-3-Hydroxy-3-methyl-2-oxopentanoate <=> (R)-2,3-Dihydroxy-3-methylpentanoate. (R)-2,3-Dihydroxy-3-methylpentanoate + NADP+ <=> (R)-3-Hydroxy-3-methyl-2-oxopentanoate + NADPH + H+ (R05068, EC 1.1.1.86). Catalysed by ketol-acid reductoisomerase: AA042_14190.
(9) (R)-2,3-Dihydroxy-3-methylpentanoate <=> (S)-3-Methyl-2-oxopentanoic acid. (R)-2,3-Dihydroxy-3-methylpentanoate <=> (S)-3-Methyl-2-oxopentanoic acid + H2O (R05070, EC 4.2.1.9). Catalysed by dihydroxy-acid dehydratase: AA042_09010.
(10) (S)-3-Methyl-2-oxopentanoic acid <=> L-Isoleucine. L-Isoleucine + 2-Oxoglutarate <=> (S)-3-Methyl-2-oxopentanoic acid + L-Glutamate (R02199, EC 2.6.1.42). Catalysed by branched-chain amino acid aminotransferase: AA042_12355.

[Reaction sequence 2]
(1) GTP <=> 2,5-Diamino-6-(5-phospho-D-ribosylamino)pyrimidin-4(3H)-one. GTP + 4 H2O <=> Formate + 2,5-Diamino-6-(5-phospho-D-ribosylamino)pyrimidin-4(3H)-one + 2 Orthophosphate (R00425, EC 3.5.4.25). Catalysed by GTP cyclohydrolase II: AA042_07170, AA042_15225; 3,4-dihydroxy 2-butanone 4-phosphate synthase / GTP cyclohydrolase II: AA042_07190.
(2) 2,5-Diamino-6-(5-phospho-D-ribosylamino)pyrimidin-4(3H)-one <=> 5-Amino-6-(5'-phosphoribosylamino)uracil. 2,5-Diamino-6-(5-phospho-D-ribosylamino)pyrimidin-4(3H)-one + H2O <=> 5-Amino-6-(5'-phosphoribosylamino)uracil + Ammonia (R03459, EC 3.5.4.26). Catalysed by diaminohydroxyphosphoribosylaminopyrimidine deaminase / 5-amino-6-(5-phosphoribosylamino)uracil reductase: AA042_07200, AA042_15215.
(3) 5-Amino-6-(5'-phosphoribosylamino)uracil <=> 5-Amino-6-(5'-phospho-D-ribitylamino)uracil. 5-Amino-6-(5'-phospho-D-ribitylamino)uracil + NADP+ <=> 5-Amino-6-(5'-phosphoribosylamino)uracil + NADPH + H+ (R03458, EC 1.1.1.193). Catalysed by diaminohydroxyphosphoribosylaminopyrimidine deaminase / 5-amino-6-(5-phosphoribosylamino)uracil reductase: AA042_07200, AA042_15215.
(4) 5-Amino-6-(5'-phospho-D-ribitylamino)uracil <=> 5-Amino-6-(1-D-ribitylamino)uracil. 5-Amino-6-(5'-phospho-D-ribitylamino)uracil + H2O <=> 5-Amino-6-(1-D-ribitylamino)uracil + Orthophosphate (R07280, EC 3.1.3.104). Catalysed by FMN hydrolase / 5-amino-6-(5-phospho-D-ribitylamino)uracil phosphatase: AA042_10065.
(5) New starting compound: D-Ribulose 5-phosphate <=> L-3,4-Dihydroxybutan-2-one 4-phosphate. D-Ribulose 5-phosphate <=> L-3,4-Dihydroxybutan-2-one 4-phosphate + Formate (R07281, EC 4.1.99.12). Catalysed by 3,4-dihydroxy 2-butanone 4-phosphate synthase / GTP cyclohydrolase II: AA042_07190.
(6) 5-Amino-6-(1-D-ribitylamino)uracil + L-3,4-Dihydroxybutan-2-one 4-phosphate <=> 6,7-Dimethyl-8-(D-ribityl)lumazine. 5-Amino-6-(1-D-ribitylamino)uracil + L-3,4-Dihydroxybutan-2-one 4-phosphate <=> 6,7-Dimethyl-8-(D-ribityl)lumazine + 2 H2O + Orthophosphate (R04457, EC 2.5.1.78). Catalysed by 6,7-dimethyl-8-ribityllumazine synthase: AA042_07185, AA042_16540.
(7) 6,7-Dimethyl-8-(D-ribityl)lumazine <=> Riboflavin. 2 6,7-Dimethyl-8-(D-ribityl)lumazine <=> Riboflavin + 5-Amino-6-(1-D-ribitylamino)uracil (R00066, EC 2.5.1.9). Catalysed by riboflavin synthase: AA042_07195.
(8) Riboflavin <=> FMN. ATP + Riboflavin <=> ADP + FMN (R00549, EC 2.7.1.26). Catalysed by riboflavin kinase / FMN adenylyltransferase: AA042_06305.
(9) FMN <=> FAD. ATP + FMN <=> Diphosphate + FAD (R00161, EC 2.7.7.2). Catalysed by riboflavin kinase / FMN adenylyltransferase: AA042_06305.

[Reaction sequence 3 (genes listed for only part of it)]
(1) 5-Phospho-alpha-D-ribose 1-diphosphate <=> 1-(5-Phospho-D-ribosyl)-ATP. 1-(5-Phospho-D-ribosyl)-ATP + Diphosphate <=> ATP + 5-Phospho-alpha-D-ribose 1-diphosphate (R01071, EC 2.4.2.17). Catalysed by ATP phosphoribosyltransferase: AA042_14785; ATP phosphoribosyltransferase regulatory subunit: AA042_12680.
(2) 1-(5-Phospho-D-ribosyl)-ATP <=> Phosphoribosyl-AMP. 1-(5-Phospho-D-ribosyl)-ATP + H2O <=> Phosphoribosyl-AMP + Diphosphate (R04035, EC 3.6.1.31). Catalysed by phosphoribosyl-ATP pyrophosphohydrolase: AA042_11875.
(3) Phosphoribosyl-AMP <=> 5-(5-Phospho-D-ribosylaminoformimino)-1-(5-phosphoribosyl)-imidazole-4-carboxamide. Phosphoribosyl-AMP + H2O <=> 5-(5-Phospho-D-ribosylaminoformimino)-1-(5-phosphoribosyl)-imidazole-4-carboxamide (R04037, EC 3.5.4.19). Catalysed by phosphoribosyl-AMP cyclohydrolase: hisI (AA042_11880).
(4) 5-(5-Phospho-D-ribosylaminoformimino)-1-(5-phosphoribosyl)-imidazole-4-carboxamide <=> N-(5'-Phospho-D-1'-ribulosylformimino)-5-amino-1-(5''-phospho-D-ribosyl)-4-imidazolecarboxamide (R04640, EC 5.3.1.16). Catalysed by phosphoribosylformimino-5-aminoimidazole carboxamide ribotide isomerase: AA042_11555.
(5) N-(5'-Phospho-D-1'-ribulosylformimino)-5-amino-1-(5''-phospho-D-ribosyl)-4-imidazolecarboxamide <=> D-erythro-1-(Imidazol-4-yl)glycerol 3-phosphate. N-(5'-Phospho-D-1'-ribulosylformimino)-5-amino-1-(5''-phospho-D-ribosyl)-4-imidazolecarboxamide + L-Glutamine <=> D-erythro-1-(Imidazol-4-yl)glycerol 3-phosphate + 1-(5'-Phosphoribosyl)-5-amino-4-imidazolecarboxamide + L-Glutamate (R04558, EC 4.3.2.10). Catalysed by imidazole glycerol-phosphate synthase subunit HisF: AA042_11560; imidazole glycerol-phosphate synthase subunit HisH: AA042_11545.
(6) D-erythro-1-(Imidazol-4-yl)glycerol 3-phosphate <=> 3-(Imidazol-4-yl)-2-oxopropyl phosphate. D-erythro-1-(Imidazol-4-yl)glycerol 3-phosphate <=> 3-(Imidazol-4-yl)-2-oxopropyl phosphate + H2O (R03457, EC 4.2.1.19). Catalysed by imidazoleglycerol-phosphate dehydratase: AA042_11540.
(7) 3-(Imidazol-4-yl)-2-oxopropyl phosphate <=> L-Histidinol phosphate. L-Histidinol phosphate + 2-Oxoglutarate <=> 3-(Imidazol-4-yl)-2-oxopropyl phosphate + L-Glutamate (R03243, EC 2.6.1.9). Catalysed by histidinol-phosphate aminotransferase: AA042_01920, AA042_14795.
(8) L-Histidinol phosphate <=> L-Histidinol. Reaction R03013. No gene is listed for this step.
(9) L-Histidinol <=> L-Histidinal. L-Histidinol + NAD+ <=> L-Histidinal + NADH + H+ (R03012, EC 1.1.1.23). Catalysed by histidinol dehydrogenase: AA042_14790.
(10) L-Histidinal <=> L-Histidine. L-Histidinal + H2O + NAD+ <=> L-Histidine + NADH + H+ (R01163, EC 1.1.1.23). Catalysed by histidinol dehydrogenase: AA042_14790.

[Reaction sequence 4]
(1) D-Glyceraldehyde 3-phosphate + Pyruvate <=> 1-Deoxy-D-xylulose 5-phosphate. Pyruvate + D-Glyceraldehyde 3-phosphate <=> 1-Deoxy-D-xylulose 5-phosphate + CO2 (R05636, EC 2.2.1.7). Catalysed by 1-deoxy-D-xylulose-5-phosphate synthase: AA042_07150.
(2) 1-Deoxy-D-xylulose 5-phosphate <=> 2-C-Methyl-D-erythritol 4-phosphate. 2-C-Methyl-D-erythritol 4-phosphate + NADP+ <=> 1-Deoxy-D-xylulose 5-phosphate + NADPH + H+ (R05688, EC 1.1.1.267). Catalysed by 1-deoxy-D-xylulose-5-phosphate reductoisomerase: AA042_15820.
(3) 2-C-Methyl-D-erythritol 4-phosphate <=> 4-(Cytidine 5'-diphospho)-2-C-methyl-D-erythritol. 2-C-Methyl-D-erythritol 4-phosphate + CTP <=> 4-(Cytidine 5'-diphospho)-2-C-methyl-D-erythritol + Diphosphate (R05633, EC 2.7.7.60). Catalysed by 2-C-methyl-D-erythritol 4-phosphate cytidylyltransferase: AA042_15900.
(4) 4-(Cytidine 5'-diphospho)-2-C-methyl-D-erythritol <=> 2-Phospho-4-(cytidine 5'-diphospho)-2-C-methyl-D-erythritol. 4-(Cytidine 5'-diphospho)-2-C-methyl-D-erythritol + ATP <=> 2-Phospho-4-(cytidine 5'-diphospho)-2-C-methyl-D-erythritol + ADP (R05634, EC 2.7.1.148). Catalysed by 4-diphosphocytidyl-2-C-methyl-D-erythritol kinase: AA042_14465.
(5) 2-Phospho-4-(cytidine 5'-diphospho)-2-C-methyl-D-erythritol <=> 2-C-Methyl-D-erythritol 2,4-cyclodiphosphate. 2-Phospho-4-(cytidine 5'-diphospho)-2-C-methyl-D-erythritol <=> 2-C-Methyl-D-erythritol 2,4-cyclodiphosphate + CMP (R05637, EC 4.6.1.12). Catalysed by 2-C-methyl-D-erythritol 2,4-cyclodiphosphate synthase: AA042_15920.
(6) 2-C-Methyl-D-erythritol 2,4-cyclodiphosphate <=> 1-Hydroxy-2-methyl-2-butenyl 4-diphosphate. 2-C-Methyl-D-erythritol 2,4-cyclodiphosphate + 2 Reduced ferredoxin <=> 1-Hydroxy-2-methyl-2-butenyl 4-diphosphate + H2O + 2 Oxidized ferredoxin (R08689, EC 1.17.7.1). Catalysed by (E)-4-hydroxy-3-methylbut-2-enyl-diphosphate synthase: AA042_05295. Alternatively: 1-Hydroxy-2-methyl-2-butenyl 4-diphosphate + H2O + Oxidized flavodoxin <=> 2-C-Methyl-D-erythritol 2,4-cyclodiphosphate + Reduced flavodoxin (R10859, EC 1.17.7.3). Catalysed by (E)-4-hydroxy-3-methylbut-2-enyl-diphosphate synthase: AA042_05295.
(7) 1-Hydroxy-2-methyl-2-butenyl 4-diphosphate <=> Isopentenyl diphosphate. 1-Hydroxy-2-methyl-2-butenyl 4-diphosphate + 2 Reduced ferredoxin + 2 H+ <=> Isopentenyl diphosphate + 2 Oxidized ferredoxin + H2O (R05884, EC 1.17.7.4). Catalysed by 4-hydroxy-3-methylbut-2-en-1-yl diphosphate reductase: AA042_06285.
(8) Isopentenyl diphosphate <=> Dimethylallyl diphosphate (R01123, EC 5.3.3.2). Catalysed by isopentenyl-diphosphate Delta-isomerase: AA042_18355.

[Reaction sequence 5]
(1) Phosphoenolpyruvate + D-Erythrose 4-phosphate <=> 2-Dehydro-3-deoxy-D-arabino-heptonate 7-phosphate. Phosphoenolpyruvate + D-Erythrose 4-phosphate + H2O <=> 2-Dehydro-3-deoxy-D-arabino-heptonate 7-phosphate + Orthophosphate (R01826, EC 2.5.1.54). Catalysed by 3-deoxy-7-phosphoheptulonate synthase: AA042_00240, AA042_02575, AA042_03240.
(2) 2-Dehydro-3-deoxy-D-arabino-heptonate 7-phosphate <=> 3-Dehydroquinate. 2-Dehydro-3-deoxy-D-arabino-heptonate 7-phosphate <=> 3-Dehydroquinate + Orthophosphate (R03083, EC 4.2.3.4). Catalysed by 3-dehydroquinate synthase: AA042_12000.
(3) 3-Dehydroquinate <=> 3-Dehydroshikimate. 3-Dehydroquinate <=> 3-Dehydroshikimate + H2O (R03084, EC 4.2.1.10). Catalysed by 3-dehydroquinate dehydratase II: AA042_13190.
(4) 3-Dehydroshikimate <=> Shikimate. Shikimate + NADP+ <=> 3-Dehydroshikimate + NADPH + H+ (R02413, EC 1.1.1.25). Catalysed by shikimate dehydrogenase: AA042_10280.
(5) Shikimate <=> Shikimate 3-phosphate. ATP + Shikimate <=> ADP + Shikimate 3-phosphate (R02412, EC 2.7.1.71). Catalysed by shikimate kinase: AA042_11995.
(6) Shikimate 3-phosphate <=> 5-O-(1-Carboxyvinyl)-3-phosphoshikimate. Phosphoenolpyruvate + Shikimate 3-phosphate <=> Orthophosphate + 5-O-(1-Carboxyvinyl)-3-phosphoshikimate (R03460, EC 2.5.1.19). Catalysed by cyclohexadieny/prephenate dehydrogenase / 3-phosphoshikimate 1-carboxyvinyltransferase: AA042_01915.
(7) 5-O-(1-Carboxyvinyl)-3-phosphoshikimate <=> Chorismate. 5-O-(1-Carboxyvinyl)-3-phosphoshikimate <=> Chorismate + Orthophosphate (R01714, EC 4.2.3.5). Catalysed by chorismate synthase: AA042_18655.

[Reaction sequence 6]
(1) Chorismate <=> Anthranilate. Chorismate + Ammonia <=> Anthranilate + Pyruvate + H2O (R00985, EC 4.1.3.27). Catalysed by anthranilate synthase component I: AA042_07675; anthranilate synthase component II: AA042_07670. Alternatively: Chorismate + L-Glutamine <=> Anthranilate + Pyruvate + L-Glutamate (R00986, EC 4.1.3.27). Catalysed by anthranilate synthase component I: AA042_07675; anthranilate synthase component II: AA042_07670.
(2) Anthranilate <=> N-(5-Phospho-D-ribosyl)anthranilate. N-(5-Phospho-D-ribosyl)anthranilate + Diphosphate <=> Anthranilate + 5-Phospho-alpha-D-ribose 1-diphosphate (R01073, EC 2.4.2.18). Catalysed by anthranilate phosphoribosyltransferase: AA042_07665.
(3) N-(5-Phospho-D-ribosyl)anthranilate <=> 1-(2-Carboxyphenylamino)-1-deoxy-D-ribulose 5-phosphate (R03509, EC 5.3.1.24). Catalysed by phosphoribosylanthranilate isomerase: AA042_19430.
(4) 1-(2-Carboxyphenylamino)-1-deoxy-D-ribulose 5-phosphate <=> Indoleglycerol phosphate. 1-(2-Carboxyphenylamino)-1-deoxy-D-ribulose 5-phosphate <=> Indoleglycerol phosphate + CO2 + H2O (R03508, EC 4.1.1.48). Catalysed by indole-3-glycerol phosphate synthase: trpC (AA042_07660).
(5) Indoleglycerol phosphate <=> L-Tryptophan. L-Serine + Indoleglycerol phosphate <=> L-Tryptophan + D-Glyceraldehyde 3-phosphate + H2O (R02722, EC 4.2.1.20). Catalysed by tryptophan synthase alpha chain: AA042_09165; tryptophan synthase beta chain: AA042_09160.

[Reaction sequence 7]
(1) L-Aspartate <=> 4-Phospho-L-aspartate. ATP + L-Aspartate <=> ADP + 4-Phospho-L-aspartate (R00480, EC 2.7.2.4). Catalysed by aspartate kinase: AA042_16555.
(2) 4-Phospho-L-aspartate <=> L-Aspartate 4-semialdehyde. L-Aspartate 4-semialdehyde + Orthophosphate + NADP+ <=> 4-Phospho-L-aspartate + NADPH + H+ (R02291, EC 1.2.1.11). Catalysed by aspartate-semialdehyde dehydrogenase: AA042_19410.
(3) L-Aspartate 4-semialdehyde <=> L-Homoserine. L-Homoserine + NAD+ <=> L-Aspartate 4-semialdehyde + NADH + H+ (R01773, EC 1.1.1.3). Catalysed by homoserine dehydrogenase: AA042_15520. Alternatively: L-Homoserine + NADP+ <=> L-Aspartate 4-semialdehyde + NADPH + H+ (R01775, EC 1.1.1.3). Catalysed by homoserine dehydrogenase: AA042_15520.
(4) L-Homoserine <=> O-Phospho-L-homoserine. ATP + L-Homoserine <=> ADP + O-Phospho-L-homoserine (R01771, EC 2.7.1.39). Catalysed by homoserine kinase type II: AA042_09565.
(5) O-Phospho-L-homoserine <=> L-Threonine. O-Phospho-L-homoserine + H2O <=> L-Threonine + Orthophosphate (R01466, EC 4.2.3.1). Catalysed by threonine synthase: AA042_15525.

[Reaction sequence 8]
(1) 3-Methyl-2-oxobutanoic acid + Acetyl-CoA <=> alpha-Isopropylmalate. alpha-Isopropylmalate + CoA <=> Acetyl-CoA + 3-Methyl-2-oxobutanoic acid + H2O (R01213, EC 2.3.3.13). Catalysed by 2-isopropylmalate synthase: AA042_05260.
(2) alpha-Isopropylmalate <=> (2R,3S)-3-Isopropylmalate. alpha-Isopropylmalate <=> 2-Isopropylmaleate + H2O (R03968, EC 4.2.1.33). Catalysed by 3-isopropylmalate/(R)-2-methylmalate dehydratase large subunit: AA042_19390; 3-isopropylmalate/(R)-2-methylmalate dehydratase small subunit: AA042_19395. Then: (2R,3S)-3-Isopropylmalate <=> 2-Isopropylmaleate + H2O (R04001, EC 4.2.1.33). Catalysed by 3-isopropylmalate/(R)-2-methylmalate dehydratase large subunit: AA042_19390; 3-isopropylmalate/(R)-2-methylmalate dehydratase small subunit: AA042_19395.
(3) (2R,3S)-3-Isopropylmalate => 4-Methyl-2-oxopentanoate. (2R,3S)-3-Isopropylmalate + NAD+ <=> (2S)-2-Isopropyl-3-oxosuccinate + NADH + H+ (R04426, EC 1.1.1.85). Catalysed by 3-isopropylmalate dehydrogenase: AA042_19405. Then: 4-Methyl-2-oxopentanoate + CO2 <=> (2S)-2-Isopropyl-3-oxosuccinate (R01652). Non-enzymatic.

[Reaction sequence 9]
(1) D-Glucose 1-phosphate <=> dTDP-glucose. dTTP + D-Glucose 1-phosphate <=> Diphosphate + dTDP-glucose (R02328, EC 2.7.7.24). Catalysed by glucose-1-phosphate thymidylyltransferase: AA042_01875, AA042_13740.
(2) dTDP-glucose <=> dTDP-4-oxo-6-deoxy-D-glucose. dTDP-glucose <=> dTDP-4-oxo-6-deoxy-D-glucose + H2O (R06513, EC 4.2.1.46). Catalysed by dTDP-glucose 4,6-dehydratase: AA042_11365.
(3) dTDP-4-oxo-6-deoxy-D-glucose <=> dTDP-4-dehydro-beta-L-rhamnose (R06514, EC 5.1.3.13). Catalysed by dTDP-4-dehydrorhamnose 3,5-epimerase: AA042_13745.
(4) dTDP-4-dehydro-beta-L-rhamnose <=> dTDP-L-rhamnose. dTDP-L-rhamnose + NADP+ <=> dTDP-4-dehydro-beta-L-rhamnose + NADPH + H+ (R02777, EC 1.1.1.133). Catalysed by dTDP-4-dehydrorhamnose reductase: AA042_11360.

[Reaction sequence 10]
(1) Chorismate <=> Prephenate (R01715, EC 5.4.99.5). Catalysed by chorismate mutase / prephenate dehydratase: AA042_01925.
(2) Prephenate <=> Phenylpyruvate. Prephenate <=> Phenylpyruvate + H2O + CO2 (R01373, EC 4.2.1.51). Catalysed by chorismate mutase / prephenate dehydratase: AA042_01925.
(3) Phenylpyruvate <=> L-Phenylalanine. L-Phenylalanine + 2-Oxoglutarate <=> Phenylpyruvate + L-Glutamate (R00694, EC 2.6.1.1, 2.6.1.57, 2.6.1.9). Catalysed by aspartate aminotransferase: AA042_18080; histidinol-phosphate aminotransferase: AA042_01920, AA042_14795; aromatic-amino-acid transaminase: AA042_19005.

[Reaction sequence 11]
(1) Dimethylallyl diphosphate + Isopentenyl diphosphate <=> Geranyl diphosphate. Dimethylallyl diphosphate + Isopentenyl diphosphate <=> Diphosphate + Geranyl diphosphate (R01658, EC 2.5.1.1). Catalysed by geranylgeranyl diphosphate synthase, type II: AA042_07145.
(2) Geranyl diphosphate + Isopentenyl diphosphate <=> trans,trans-Farnesyl diphosphate. Geranyl diphosphate + Isopentenyl diphosphate <=> Diphosphate + trans,trans-Farnesyl diphosphate (R02003, EC 2.5.1.10). Catalysed by geranylgeranyl diphosphate synthase, type II: AA042_07145.
(3) trans,trans-Farnesyl diphosphate + Isopentenyl diphosphate <=> Geranylgeranyl diphosphate. trans,trans-Farnesyl diphosphate + Isopentenyl diphosphate <=> Diphosphate + Geranylgeranyl diphosphate (R02061, EC 2.5.1.29). Catalysed by geranylgeranyl diphosphate synthase, type II: AA042_07145.

[Reaction sequence 12]
(1) Chorismate <=> Prephenate. Reaction R01715 (AA042_01925), as in step 1 of reaction sequence 10.
(2) Prephenate <=> L-Arogenate. Oxaloacetate + L-Arogenate <=> L-Aspartate + Prephenate (R01731, EC 2.6.1.57). Catalysed by aromatic-amino-acid transaminase: AA042_19005.
(3) L-Arogenate <=> L-Tyrosine. L-Arogenate + NAD+ <=> L-Tyrosine + CO2 + NADH + H+ (R00732, EC 1.3.1.43). Catalysed by cyclohexadieny/prephenate dehydrogenase / 3-phosphoshikimate 1-carboxyvinyltransferase: AA042_01915.

[Reaction sequence 13]
(1) L-Serine <=> O-Acetyl-L-serine. L-Serine + Acetyl-CoA <=> O-Acetyl-L-serine + CoA (R00586, EC 2.3.1.30). Catalysed by serine O-acetyltransferase: AA042_05360, AA042_09305.
(2) O-Acetyl-L-serine + Hydrogen sulfide <=> L-Cysteine. O-Acetyl-L-serine + Hydrogen sulfide <=> L-Cysteine + Acetate (R00897, EC 2.5.1.47). Catalysed by cysteine synthase: AA042_17820.

[Reaction sequence 14 (genes listed for only part of it)]
(1) L-Glutamate <=> L-Glutamyl-tRNA(Glu). tRNA(Glu) + L-Glutamate + ATP <=> L-Glutamyl-tRNA(Glu) + Diphosphate + AMP (R05578, EC 6.1.1.17). Catalysed by glutamyl-tRNA synthetase: AA042_01120.
(2) L-Glutamyl-tRNA(Glu) <=> (S)-4-Amino-5-oxopentanoate. L-Glutamyl-tRNA(Glu) + NADPH + H+ <=> (S)-4-Amino-5-oxopentanoate + tRNA(Glu) + NADP+ (R04109, EC 1.2.1.70). Catalysed by glutamyl-tRNA reductase: AA042_14480.
(3) (S)-4-Amino-5-oxopentanoate <=> 5-Aminolevulinate. 5-Aminolevulinate <=> (S)-4-Amino-5-oxopentanoate (R02272, EC 5.4.3.8). Catalysed by glutamate-1-semialdehyde 2,1-aminomutase: AA042_06695.
(4) 5-Aminolevulinate <=> Porphobilinogen. 2 5-Aminolevulinate <=> Porphobilinogen + 2 H2O (R00036, EC 4.2.1.24). Catalysed by porphobilinogen synthase: AA042_20915.
(5) Porphobilinogen <=> Hydroxymethylbilane. 4 Porphobilinogen + H2O <=> Hydroxymethylbilane + 4 Ammonia (R00084, EC 2.5.1.61). Catalysed by hydroxymethylbilane synthase: AA042_11040.
(6) Hydroxymethylbilane <=> Uroporphyrinogen III. Reaction R03165. No gene is listed for this step.
(7) Uroporphyrinogen III <=> Coproporphyrinogen III. Uroporphyrinogen III <=> Coproporphyrinogen III + 4 CO2 (R03197, EC 4.1.1.37). Catalysed by uroporphyrinogen decarboxylase: AA042_12020.
(8) Coproporphyrinogen III <=> Protoporphyrinogen IX. Coproporphyrinogen III + Oxygen <=> Protoporphyrinogen IX + 2 CO2 + 2 H2O (R03220, EC 1.3.3.3). Catalysed by coproporphyrinogen III oxidase: AA042_10285. Alternatively: Coproporphyrinogen III + 2 S-Adenosyl-L-methionine <=> Protoporphyrinogen IX + 2 CO2 + 2 L-Methionine + 2 5'-Deoxyadenosine (R06895, EC 1.3.98.3). Catalysed by oxygen-independent coproporphyrinogen III oxidase: AA042_01660.
(9) Protoporphyrinogen IX => Protoporphyrin. Protoporphyrinogen IX + 3 Acceptor <=> Protoporphyrin + 3 Reduced acceptor (R12605, EC 1.3.99.-). Catalysed by protoporphyrinogen IX oxidase: AA042_07610.
(10) Protoporphyrin <=> Heme. Protoporphyrin + Fe2+ <=> Heme + 2 H+ (R00310, EC 4.98.1.1). Catalysed by protoporphyrin/coproporphyrin ferrochelatase: AA042_14565.

[Reaction sequence 15 (genes listed for only part of it)]
(1) Chorismate <=> 4-Hydroxybenzoate. 4-Hydroxybenzoate + Pyruvate <=> Chorismate (R01302, EC 4.1.3.40). Catalysed by chorismate lyase: AA042_09705.
(2) 4-Hydroxybenzoate + all-trans-Polyprenyl diphosphate <=> 4-Hydroxy-3-polyprenylbenzoate. Reaction R05000. No gene is listed for this step.
(3) 4-Hydroxy-3-polyprenylbenzoate <=> 2-Polyprenylphenol. 2-Polyprenylphenol + CO2 <=> 4-Hydroxy-3-polyprenylbenzoate (R04985, EC 4.1.1.98). Catalysed by 4-hydroxy-3-polyprenylbenzoate decarboxylase: AA042_11145; flavin prenyltransferase: AA042_06875.
(4) 2-Polyprenylphenol <=> 2-Polyprenyl-6-hydroxyphenol. 2-Polyprenylphenol + NADPH + H+ + Oxygen <=> 2-Polyprenyl-6-hydroxyphenol + NADP+ + H2O (R08768, EC 1.14.13.240). Catalysed by 2-polyprenylphenol 6-hydroxylase: AA042_11235.
(5) 2-Polyprenyl-6-hydroxyphenol <=> 2-Polyprenyl-6-methoxyphenol. 2-Polyprenyl-6-hydroxyphenol + S-Adenosyl-L-methionine <=> 2-Polyprenyl-6-methoxyphenol + S-Adenosyl-L-homocysteine (R08769, EC 2.1.1.222). Catalysed by 2-polyprenyl-6-hydroxyphenyl methylase / 3-demethylubiquinone-9 3-methyltransferase: AA042_01950.
(6) 2-Polyprenyl-6-methoxyphenol <=> 2-Methoxy-6-all-trans-polyprenyl-1,4-benzoquinol. 2-Polyprenyl-6-methoxyphenol + Oxygen <=> 2-Methoxy-6-all-trans-polyprenyl-1,4-benzoquinol + H2O (R12658, EC 1.14.13.-). Catalysed by 2-octaprenyl-6-methoxyphenol hydroxylase: AA042_11230.
(7) 2-Methoxy-6-all-trans-polyprenyl-1,4-benzoquinol <=> 5-Methoxy-2-methyl-3-(all-trans-polyprenyl)benzene-1,4-diol. S-Adenosyl-L-methionine + 2-Methoxy-6-all-trans-polyprenyl-1,4-benzoquinol <=> S-Adenosyl-L-homocysteine + 5-Methoxy-2-methyl-3-(all-trans-polyprenyl)benzene-1,4-diol (R09737, EC 2.1.1.201). Catalysed by demethylmenaquinone methyltransferase / 2-methoxy-6-polyprenyl-1,4-benzoquinol methylase: AA042_11895.
(8) 5-Methoxy-2-methyl-3-(all-trans-polyprenyl)benzene-1,4-diol <=> 3-Demethylubiquinol. 5-Methoxy-2-methyl-3-(all-trans-polyprenyl)benzene-1,4-diol + Reduced acceptor + Oxygen <=> 3-Demethylubiquinol + Acceptor + H2O (R12067, EC 1.14.99.60). Catalysed by 3-demethoxyubiquinol 3-hydroxylase: AA042_07635.
(9) 3-Demethylubiquinol <=> Ubiquinol. S-Adenosyl-L-methionine + 3-Demethylubiquinol <=> S-Adenosyl-L-homocysteine + Ubiquinol (R12657, EC 2.1.1.64). Catalysed by 2-polyprenyl-6-hydroxyphenyl methylase / 3-demethylubiquinone-9 3-methyltransferase: AA042_01950.

[Reaction sequence 16 (genes listed for only part of it)]
(1) L-Aspartate <=> 4-Phospho-L-aspartate. Reaction R00480 (AA042_16555), as in step 1 of reaction sequence 7.
(2) 4-Phospho-L-aspartate <=> L-Aspartate 4-semialdehyde. Reaction R02291 (AA042_19410), as in step 2 of reaction sequence 7.
(3) L-Aspartate 4-semialdehyde <=> (2S,4S)-4-Hydroxy-2,3,4,5-tetrahydrodipicolinate. L-Aspartate 4-semialdehyde + Pyruvate <=> (2S,4S)-4-Hydroxy-2,3,4,5-tetrahydrodipicolinate + H2O (R10147, EC 4.3.3.7). Catalysed by 4-hydroxy-tetrahydrodipicolinate synthase: AA042_02850, AA042_16860.
(4) (2S,4S)-4-Hydroxy-2,3,4,5-tetrahydrodipicolinate <=> 2,3,4,5-Tetrahydrodipicolinate. 2,3,4,5-Tetrahydrodipicolinate + NAD+ + H2O <=> (2S,4S)-4-Hydroxy-2,3,4,5-tetrahydrodipicolinate + NADH + H+ (R04198, EC 1.17.1.8). Catalysed by 4-hydroxy-tetrahydrodipicolinate reductase: AA042_13945. Alternatively: 2,3,4,5-Tetrahydrodipicolinate + NADP+ + H2O <=> (2S,4S)-4-Hydroxy-2,3,4,5-tetrahydrodipicolinate + NADPH + H+ (R04199, EC 1.17.1.8). Catalysed by 4-hydroxy-tetrahydrodipicolinate reductase: AA042_13945.
(5) 2,3,4,5-Tetrahydrodipicolinate <=> LL-2,6-Diaminoheptanedioate. Reaction R07613. No gene is listed for this step.
(6) LL-2,6-Diaminoheptanedioate <=> meso-2,6-Diaminoheptanedioate (R02735, EC 5.1.1.7). Catalysed by diaminopimelate epimerase: AA042_10080.
(7) meso-2,6-Diaminoheptanedioate <=> L-Lysine. meso-2,6-Diaminoheptanedioate <=> L-Lysine + CO2 (R00451, EC 4.1.1.20). Catalysed by diaminopimelate decarboxylase: AA042_10085.

[Reaction sequence 17]
(1) L-Glutamyl-tRNA(Glu) <=> (S)-4-Amino-5-oxopentanoate. Reaction R04109 (AA042_14480), as in step 2 of reaction sequence 14.

The pathway described above: Biosynthesis of secondary metabolites - Pseudomonas lundensis
KEGG pathway plq01110
Class: Pathway map
